Sulfur relay system - Listeria monocytogenes CLIP 80459 (serotype 4b)
KEGG pathway lmc04122
Organism: Listeria monocytogenes CLIP 80459 (serotype 4b) (Prokaryotes > Bacteria > Bacilli > Listeria)
Genes are placed on KEGG's reference pathway by orthology. The organism may not use every step.
Class: Genetic Information Processing > Folding, sorting and degradation

Ubiquitin and ubiquitin-like proteins (Ubls) are signalling messengers that control many cellular functions, such as cell proliferation, apoptosis, and DNA repair. It is suggested that Ub-protein modification evolved from prokaryotic sulfurtransfer systems. Molybdenum cofactor (Moco) and thiamin are sulfur-containing cofactors whose biosynthesis includes a key sulfur transfer step that uses unique sulfur carrier proteins, MoaD and ThiS. Ubiquitin, MoaD, and ThiS are all structurally related proteins whose C-termini are activated through adenylation by homologous E1-like enzymes. s2T biosynthesis may share similar chemistry with Moco and thiamin synthesis. In Saccharomyces cerevisiae, Urm1 and Uba4 function as part of a ubl protein conjugation system, though they have sequence homology to bacterial sulfur-transfer enzymes and the ability to function in sulfur transfer.

Interactions and regulation (reference wiring, genes placed by orthology)
* Key: -> activation, -| inhibition, => induced expression, =| repressed expression, --- binding, -+- dissociation, ..> indirect effect, -/- lost interaction, ... state change.
* Lm4b_01065 [moaD] --- Lm4b_01069 [moeB]
* Lm4b_01065 [moaD] -> Lm4b_01064 [MOCS2B]
* Lm4b_01523 [iscS]/Lm4b_01604 [iscS]/Lm4b_02034 [iscS] -> Lm4b_01069 [moeB]
* Lm4b_01523 [iscS]/Lm4b_01604 [iscS]/Lm4b_02034 [iscS] -> Lm4b_01603 [thiI]

Genes
* Lm4b_01523: Putative iron-sulfur cofactor synthesis protein [K04487; EC 2.8.1.7]
* Lm4b_01604: Putative iron-sulfur cofactor synthesis protein nifS [K04487; EC 2.8.1.7]
* Lm4b_02034: Putative NifS-like protein required for NAD biosynthesis [K04487; EC 2.8.1.7]
* Lm4b_01522: Putative tRNA (5-methylaminomethyl-2-thiouridylate)-methyltransferase [K00566; EC 2.8.1.13]
* Lm4b_01064: Putative molybdopterin converting factor, subunit 2 [K03635; EC 2.8.1.12]
* Lm4b_01067: Putative molybdenum cofactor biosynthesis protein A [K03639; EC 4.1.99.22]
* Lm4b_01065: Putative molybdopterin converting factor (subunit 1). [K03636]
* Lm4b_01069: Putative molybdopterin biosynthesis protein MoeB [K21029; EC 2.7.7.80]
* Lm4b_01066: Putative molybdenum cofactor biosynthesis protein C [K03637; EC 4.6.1.17]
* Lm4b_01068: Putative molybdenum cofactor biosynthesis protein B [K03638; EC 2.7.7.75]
* Lm4b_01603: Putative thiamin biosynthesis protein ThiI [K03151; EC 2.8.1.4]
